blankName (saracardoso/Metabolic_Models): Beta oxidation of di-unsaturated fatty acids (n-6) (mitochondrial)
Organism: Homo sapiens
19 reactions and 16 genes.

1. MAR03275, EC 1.3.8.7, 1.3.8.8, 1.3.8.9, 1.3.99.-
   FAD + linoleoyl-CoA -> FADH2 + trans,cis,cis-2,9,12-octadecatrienoyl-CoA  (mitochondria)
   Genes: ACADVL or ACADL or ACADM or ACAD9
   Evidence: PMID 8973539, 10407780, 11356167

2. MAR03277, EC 4.2.1.17
   H2O + trans,cis,cis-2,9,12-octadecatrienoyl-CoA -> (3S)-3-hydroxylinoleoyl-CoA  (mitochondria)
   Genes: HADHA and EHHADH and ECHS1
   Evidence: PMID 9920399, 10407780, 7923814, 9568246

3. MAR03278, EC 1.1.1.35, 1.1.1.211
   (3S)-3-hydroxylinoleoyl-CoA + NAD+ -> 3-oxolinoleoyl-CoA + H+ + NADH  (mitochondria)
   Genes: HSD17B10 and HADHA and HADH
   Evidence: PMID 7846063

4. MAR03279, EC 2.3.1.16, 1.1.1.211
   3-oxolinoleoyl-CoA + CoA -> acetyl-CoA + cis,cis-palmito-7,10-dienoyl-CoA  (mitochondria)
   Genes: HADHA and HADHB and ACAA2
   Evidence: PMID 10407780, 9920399, 7923814, 9568246

5. MAR03280, EC 1.3.8.7, 1.3.8.8, 1.3.8.9, 1.3.99.-
   cis,cis-palmito-7,10-dienoyl-CoA + FAD -> FADH2 + trans,cis,cis-2,7,10-hexadecatrienoyl-CoA  (mitochondria)
   Genes: ACADVL or ACADL or ACADM or ACAD9
   Evidence: PMID 8973539, 10407780, 11356167

6. MAR03281, EC 4.2.1.17
   H2O + trans,cis,cis-2,7,10-hexadecatrienoyl-CoA -> (3S)-3-hydroxy-cis,cis-palmito-7,10-dienoyl-CoA  (mitochondria)
   Genes: HADHA and EHHADH and ECHS1
   Evidence: PMID 9920399, 9568246, 7923814, 10407780, 7775433, 10407780

7. MAR03282, EC 1.1.1.35, 1.1.1.211
   (3S)-3-hydroxy-cis,cis-palmito-7,10-dienoyl-CoA + NAD+ -> 3-oxo-cis,cis-7,10-hexadecadienoyl-CoA + H+ + NADH  (mitochondria)
   Genes: HSD17B10 and HADHA and HADH
   Evidence: PMID 10407780, 7775433

8. MAR03283, EC 2.3.1.16, 1.1.1.211
   3-oxo-cis,cis-7,10-hexadecadienoyl-CoA + CoA -> acetyl-CoA + cis,cis-myristo-5,8-dienoyl-CoA  (mitochondria)
   Genes: HADHA and HADHB and ACAA2
   Evidence: PMID 10407780, 9568246, 7923814, 9920399, 7775433, 10407780

9. MAR03284, EC 1.3.8.7, 1.3.8.8, 1.3.8.9, 1.3.99.-
   cis,cis-myristo-5,8-dienoyl-CoA + FAD -> FADH2 + trans-2-cis,cis-5,8-tetradecatrienoyl-CoA  (mitochondria)
   Genes: ACADVL or ACADL or ACADM or ACAD9
   Evidence: PMID 8973539, 10407780, 11356167

10. MAR03285, EC 4.2.1.17
   H2O + trans-2-cis,cis-5,8-tetradecatrienoyl-CoA -> 3(S)-hydroxy-(5Z,8Z)-tetradecadienoyl-CoA  (mitochondria)
   Genes: HADHA and EHHADH and ECHS1

11. MAR03286, EC 1.1.1.35, 1.1.1.211
   3(S)-hydroxy-(5Z,8Z)-tetradecadienoyl-CoA + NAD+ -> 3-oxo-cis,cis-5,8-tetradecadienoyl-CoA + H+ + NADH  (mitochondria)
   Genes: HSD17B10 and HADHA and HADH

12. MAR03287, EC 2.3.1.16, 1.1.1.211
   3-oxo-cis,cis-5,8-tetradecadienoyl-CoA + CoA -> acetyl-CoA + cis,cis-3,6-dodecadienoyl-CoA  (mitochondria)
   Genes: HADHA and HADHB and ACAA2

13. MAR03288, EC 5.3.3.8, 5.3.3.-
   cis,cis-3,6-dodecadienoyl-CoA -> trans,cis-lauro-2,6-dienoyl-CoA  (mitochondria)
   Genes: ECH1 or ECI1 or ECI2 or EHHADH
   Evidence: PMID 10407780

14. MAR03290, EC 4.2.1.17
   H2O + trans,cis-lauro-2,6-dienoyl-CoA -> (3S)-3-hydroxydodec-cis-6-enoyl-CoA  (mitochondria)
   Genes: HADHA and EHHADH and ECHS1
   Evidence: PMID 9920399, 10407780, 7923814, 9568246

15. MAR03292, EC 1.1.1.35, 1.1.1.211
   (3S)-3-hydroxydodec-cis-6-enoyl-CoA + NAD+ -> 3-oxolaur-6-cis-enoyl-CoA + H+ + NADH  (mitochondria)
   Genes: HSD17B10 and HADHA and HADH

16. MAR03293, EC 2.3.1.16, 1.1.1.211
   3-oxolaur-6-cis-enoyl-CoA + CoA -> 4-cis-decenoyl-CoA + acetyl-CoA  (mitochondria)
   Genes: HADHA and HADHB and ACAA2
   Evidence: PMID 7923814, 9920399, 10407780, 9568246

17. MAR03294, EC 1.3.8.7, 1.3.8.8, 1.3.8.9, 1.3.99.-
   4-cis-decenoyl-CoA + FAD -> 2-trans-4-cis-decadienoyl-CoA + FADH2  (mitochondria)
   Genes: ACADVL or ACADL or ACADM or ACAD9
   Evidence: PMID 8973539, 10407780, 11356167

18. MAR03296, EC 1.3.1.34
   2-trans-4-cis-decadienoyl-CoA + H+ + NADH -> NAD+ + trans-3-decenoyl-CoA  (mitochondria)
   Genes: DECR1 or DECR2
   Evidence: PMID 7775433, 11356164

19. MAR03298, EC 5.3.3.8
   (2E)-decenoyl-CoA <-> trans-3-decenoyl-CoA  (mitochondria)
   Genes: ECI1 or ECI2
   Evidence: PMID 11356164, 7775433

Genes: ACADVL, ACADL, ACADM, ACAD9, HADHA, EHHADH, ECHS1, HSD17B10, HADH, HADHB, ACAA2, ECH1, ECI1, ECI2, DECR1, DECR2